AGORA2 Clostridium clostridioforme 90A8: Methionine and cysteine metabolism
Organism: Clostridium clostridioforme 90A8
21 reactions and 34 genes.

1. Adenosylhomocysteinase, EC 3.3.1.1
   S-Adenosyl-L-homocysteine + H2O <=> Adenosine + L-homocysteine  (cytosol)
   Genes: HMPREF1090_RS22430
   MetaNetX MNXR578

2. O-Acetyl-L-homoserine acetate-lyase, EC 2.5.1.49
   O-Acetyl-L-homoserine + Reduced thioredoxin + thiosulfate(2-) <=> Acetate + H+ + L-homocysteine + Sulfite + Oxidized thioredoxin  (cytosol)
   Genes: HMPREF1090_RS14945 or HMPREF1090_RS09675 or HMPREF1090_RS25595
   MetaNetX MNXR93985

3. cysteine synthase (Thiosulfate), EC 2.5.1.47
   O-Acetyl-L-serine + Reduced thioredoxin + thiosulfate(2-) <=> Acetate + L-cysteine + H+ + Sulfite + Oxidized thioredoxin  (cytosol)
   Genes: HMPREF1090_RS09740
   MetaNetX MNXR82091

4. Cysteine Desulfhydrase, EC 4.4.1.1
   L-cysteine + H2O => Hydrogen sulfide + Ammonium + Pyruvate  (cytosol)
   Genes: HMPREF1090_RS15030 or HMPREF1090_RS14340 or HMPREF1090_RS27020 or HMPREF1090_RS00370
   MetaNetX MNXR82085

5. O-acetylhomoserine (thiol)-lyase, EC 2.5.1.49
   O-Acetyl-L-homoserine + Hydrogen sulfide => Acetate + H+ + L-homocysteine  (cytosol)
   Genes: 999408.3.2356.peg or 999408.3.4783.peg or 999408.3.5533.peg
   MetaNetX MNXR30666

6. Cystathionine Beta-Synthase, EC 4.2.1.22
   L-homocysteine + L-serine => L-cystathionine + H2O  (cytosol)
   Genes: 999408.3.4798_5.peg
   Rhea 10115; KEGG R01290; MetaNetX MNXR97019

7. cystathionine b-lyase, EC 4.4.1.8
   L-cystathionine + H2O => L-homocysteine + Ammonium + Pyruvate  (cytosol)
   Genes: 999408.3.5554_18.peg
   MetaNetX MNXR93712

8. Methionine Synthase, EC 2.1.1.13
   5-Methyltetrahydrofolate + L-homocysteine => H+ + L-methionine + 5,6,7,8-Tetrahydrofolate  (cytosol)
   Genes: 999408.3.3398.peg
   Rhea 11175; KEGG R00946; MetaNetX MNXR101481

9. Methionine Adenosyltransferase, EC 2.5.1.6
   ATP + H2O + L-methionine => S-Adenosyl-L-methionine + phosphate + Diphosphate  (cytosol)
   Genes: HMPREF1090_RS14835 or HMPREF1090_RS24785
   Rhea 21083; KEGG R00177; MetaNetX MNXR101407

10. S-adenosyl-L-methionine:S-adenosyl-L-methionine 3-amino-3-carboxypropyltransferase
   3 S-Adenosyl-L-methionine <=> 3 5-Methylthioadenosine + 4 H+ + Nicotianamine  (cytosol)
   Genes: HMPREF1090_RS09740

11. L-methionine-S-oxide reductase, reversible, EC 1.8.4.13, 1.8.4.14
   L-Methionine Sulfoxide + Reduced thioredoxin <=> H2O + L-methionine + Oxidized thioredoxin  (cytosol)
   Genes: HMPREF1090_RS18910
   MetaNetX MNXR83306

12. 3-sulfolactate bisulfite-lyase
   3-Sulfolactate <=> H+ + Pyruvate + Sulfite  (cytosol)
   Genes: HMPREF1090_RS25805 or WP_002564519.1

13. cysteine synthase, EC 2.5.1.47
   O-Acetyl-L-serine + Hydrogen sulfide => Acetate + L-cysteine + H+  (cytosol)
   Genes: 999408.3.4798_5.peg
   MetaNetX MNXR30965

14. O-succinylhomoserine lyase (H2S), irreversible, EC 4.2.99.9
   Hydrogen sulfide + O-Succinyl-L-homoserine => H+ + L-homocysteine + Succinate  (cytosol)
   Genes: HMPREF1090_RS25595 or HMPREF1090_RS09675 or HMPREF1090_RS14945
   MetaNetX MNXR32404

15. S-adenosylhomocysteine nucleosidase reversible, EC 3.2.2.9
   S-Adenosyl-L-homocysteine + H2O <=> Adenine + S-Ribosyl-L-homocysteine  (cytosol)
   Genes: (HMPREF1090_RS24915 or HMPREF1090_RS05685) and (HMPREF1090_RS05685 or HMPREF1090_RS24915)
   MetaNetX MNXR579

16. S-ribosylhomocysteine cleavage enzyme, EC 4.4.1.21
   S-Ribosyl-L-homocysteine => 4,5-dihydroxy-2,3-pentanedione + L-homocysteine  (cytosol)
   Genes: HMPREF1090_RS11895
   MetaNetX MNXR4623

17. 2-Hydroxy-3-keto-5-methylthiopentenyl-1-phosphate isomerase, EC 5.3.2.5
   2-Hydroxy-3-keto-5-methylthiopentenyl-1-phosphate => 2,3-diketo-5-methylthio-1-phosphopentane  (cytosol)
   Genes: WP_002587489.1 or HMPREF1090_RS15535
   MetaNetX MNXR20759

18. homoserine O-succinyltransferase, EC 2.3.1.46
   L-homoserine + Succinyl-CoA => CoA + O-Succinyl-L-homoserine  (cytosol)
   Genes: 999408.3.1058.peg
   MetaNetX MNXR3051

19. 3-Mercaptolactate:NAD+ Oxidoreductase, EC 1.1.1.27
   3-Mercaptolactate + NAD+ <=> H+ + 3-mercaptopyruvate + NADH  (cytosol)
   Genes: WP_002586331.1 or HMPREF1090_RS04920
   MetaNetX MNXR69411

20. Serine acetyltransferase (EC 2.3.1.30)
   Acetyl-CoA + L-serine => O-Acetyl-L-serine + CoA  (cytosol)
   Genes: 999408.3.2754_1.peg or 999408.3.349_4.peg or 999408.3.4178_4.peg
   MetaNetX MNXR4808

21. L-Serine Ammonia-Lyase Ec:4.3.1.17
   L-serine => Ammonium + Pyruvate  (cytosol)
   Genes: HMPREF1090_RS16990 and (HMPREF1090_RS16985 or HMPREF1090_RS13290)
   MetaNetX MNXR84190

Genes: HMPREF1090_RS22430, HMPREF1090_RS24915, HMPREF1090_RS05685, 999408.3.2356.peg, 999408.3.4783.peg, 999408.3.5533.peg, HMPREF1090_RS14945, HMPREF1090_RS09675, HMPREF1090_RS25595, HMPREF1090_RS09740, HMPREF1090_RS15030, HMPREF1090_RS14340, HMPREF1090_RS27020, HMPREF1090_RS00370, 999408.3.4798_5.peg, 999408.3.5554_18.peg, WP_002587489.1, HMPREF1090_RS15535, 999408.3.1058.peg, WP_002586331.1, HMPREF1090_RS04920, HMPREF1090_RS14835, HMPREF1090_RS24785, 999408.3.3398.peg, HMPREF1090_RS18910, HMPREF1090_RS11895, 999408.3.2754_1.peg, 999408.3.349_4.peg, 999408.3.4178_4.peg, HMPREF1090_RS25805, WP_002564519.1, HMPREF1090_RS16990, HMPREF1090_RS16985, HMPREF1090_RS13290